SRR9222033.asm1 (Gibbons-Lab/2021_microbiome_course_data): Nucleotide Salvage Pathway
Organism: an organism or community that the file does not name
117 reactions and 110 genes.
The model file names no subsystems; reactions are grouped by the subsystem or pathway that their identifiers have in BiGG, VMH, KEGG or MetaCyc, so a group may be only a fragment of its pathway.

1. Adenylate kinase (ADK1), EC 2.7.4.3
   AMP + ATP <=> 2 ADP  (cytosol)
   Genes: k141_156_23 or k141_156_424 or k141_91_11
   Rhea 12973, 12974; KEGG R00127; MetaNetX MNXR95450

2. Adentylate kinase (GTP) (ADK3), EC 2.7.4.10, 2.7.4.4
   AMP + GTP <=> ADP + GDP  (cytosol)
   Genes: k141_156_23 or k141_156_424 or k141_70_28
   Rhea 29863, 29864; MetaNetX MNXR95452

3. Adenylate cyclase (ADNCYC), EC 4.6.1.1
   ATP => CAMP + Diphosphate  (cytosol)
   Genes: k141_75_22
   Rhea 15389, 15390; KEGG R00089; MetaNetX MNXR95444

4. 3',5'-cyclic-nucleotide phosphodiesterase (PDE1), EC 3.1.4.17, 3.1.4.53
   CAMP + H2O => AMP + H+  (cytosol)
   Genes: k141_171_229 or k141_171_504 or k141_179_50
   Rhea 25277, 25278; KEGG R00191; MetaNetX MNXR95886

5. ADPribose diphosphatase (ADPRDP), EC 3.6.1.13
   ADPribose + H2O => AMP + 2 H+ + Alpha-D-Ribose 5-phosphate  (cytosol)
   Genes: k141_15_6 or k141_171_473 or k141_63_10
   MetaNetX MNXR95480

6. Ap4A synthetase (AP4AS), EC 2.7.7
   2 ATP + H+ => P1,P4-Bis(5'-adenosyl) tetraphosphate + Diphosphate  (cytosol)
   Genes: k141_102_348
   Rhea 34935, 34936; MetaNetX MNXR95858

7. Ap4A hydrolase (AP4AH), EC 3.6.1.41
   P1,P4-Bis(5'-adenosyl) tetraphosphate + H2O => 2 ADP + 2 H+  (cytosol)
   Rhea 24252, 24253; KEGG R00125; MetaNetX MNXR95856

8. ATP amine hydrolysis (spontaneous) (ATPHs), EC 3.5.4.17, 3.5.4.18
   ATP + H2O + H+ => ITP + Ammonium  (cytosol)
   Genes: none (spontaneous)
   Rhea 13037, 13038; KEGG R00088; MetaNetX MNXR96130

9. Adentylate kinase (ITP) (ADK4)
   AMP + ITP <=> ADP + IDP  (cytosol)
   Genes: k141_156_23 or k141_156_424
   Rhea 29867, 29868; MetaNetX MNXR95453

10. Nucleoside-triphosphatase (ITP) (NTP10), EC 3.6.1.5
   H2O + ITP => H+ + IDP + Phosphate  (cytosol)
   Genes: k141_171_157 or k141_171_576 or k141_75_94
   Rhea 28330, 28331; KEGG R00719; MetaNetX MNXR100892

11. Nucleoside triphosphate pyrophosphorylase (itp) (NTPP9), EC 3.6.1.-, 3.6.1.8, 3.6.1.9
   H2O + ITP => H+ + IMP + Diphosphate  (cytosol)
   Genes: k141_102_334 or k141_169_7 or k141_172_54
   Rhea 29399, 29400; KEGG R00720; MetaNetX MNXR102056

12. 5'-nucleotidase (IMP) (NTD11), EC 3.1.3.5, 3.1.3.99
   H2O + IMP => Inosine + Phosphate  (cytosol)
   Genes: k141_58_75
   Rhea 27718, 27719; KEGG R01126; MetaNetX MNXR102030

13. Inosine hydrolase (INSH), EC 3.2.2.1, 3.2.2.2, 3.2.2.8
   H2O + Inosine => Hypoxanthine + D-Ribose  (cytosol)
   Genes: k141_62_9
   Rhea 16657, 16658; KEGG R01770; MetaNetX MNXR100844

14. Hypoxanthine dehydrogenase (HXAND), EC 1.17.1.4
   H2O + Hypoxanthine + NAD+ => H+ + NADH + Xanthine  (cytosol)
   Genes: k141_126_27 or k141_126_28 or k141_126_29 or k141_172_49 or (k141_126_27 and k141_126_28) or (k141_126_27 and k141_126_28 and k141_126_29)
   Rhea 24670, 24671; KEGG R01768; MetaNetX MNXR100747

15. Purine-nucleoside phosphorylase (Xanthosine) (PUNP7), EC 2.4.2.-, 2.4.2.1
   Phosphate + Xanthosine <=> Alpha-D-Ribose 1-phosphate + Xanthine  (cytosol)
   Genes: k141_149_7 or k141_171_643 or k141_171_90
   Rhea 27638, 27639; KEGG R02297; MetaNetX MNXR103349

16. Purine-nucleoside phosphorylase (Adenosine) (PUNP1), EC 2.4.2.1
   Adenosine + Phosphate <=> Adenine + Alpha-D-Ribose 1-phosphate  (cytosol)
   Genes: k141_149_7 or k141_171_643 or k141_171_90 or k141_58_2
   Rhea 27642, 27643; KEGG R01561; MetaNetX MNXR103343

17. Adenine deaminase (ADD), EC 3.5.4.2
   Adenine + H2O + H+ => Hypoxanthine + Ammonium  (cytosol)
   Genes: k141_102_308
   Rhea 23688, 23689; KEGG R01244; MetaNetX MNXR95443

18. Hypoxanthine phosphoribosyltransferase (Hypoxanthine) (HXPRT), EC 2.4.2.8
   Hypoxanthine + 5-Phospho-alpha-D-ribose 1-diphosphate => IMP + Diphosphate  (cytosol)
   Genes: k141_102_339 or k141_15_16 or k141_76_7
   Rhea 17973, 17974; KEGG R01132; MetaNetX MNXR100752

19. Purine-nucleoside phosphorylase (Inosine) (PUNP5), EC 2.4.2.1, 2.4.2.15
   Inosine + Phosphate <=> Hypoxanthine + Alpha-D-Ribose 1-phosphate  (cytosol)
   Genes: k141_149_7 or k141_171_643 or k141_171_90
   Rhea 27646, 27647; KEGG R01863; MetaNetX MNXR103347

20. Purine-nucleoside phosphorylase (Deoxyinosine) (PUNP6), EC 2.4.2.1, 2.4.2.4
   Deoxyinosine + Phosphate <=> 2-Deoxy-D-ribose 1-phosphate + Hypoxanthine  (cytosol)
   Genes: k141_149_7 or k141_171_643 or k141_171_90
   Rhea 27750, 27751; KEGG R02748; MetaNetX MNXR103348

21. Deoxyuridine phosphorylase (DURIPP), EC 2.4.2.1, 2.4.2.2, 2.4.2.3, 2.4.2.4
   Deoxyuridine + Phosphate <=> 2-Deoxy-D-ribose 1-phosphate + Uracil  (cytosol)
   Genes: k141_149_7 or k141_171_643 or k141_171_90 or k141_7_9
   Rhea 22824, 22825; KEGG R02484; MetaNetX MNXR97818

22. Purine-nucleoside phosphorylase (Deoxyadenosine) (PUNP2), EC 2.4.2.1
   Deoxyadenosine + Phosphate <=> 2-Deoxy-D-ribose 1-phosphate + Adenine  (cytosol)
   Genes: k141_149_7 or k141_171_643 or k141_171_90
   Rhea 27742, 27743; KEGG R02557; MetaNetX MNXR103344

23. Purine-nucleoside phosphorylase (Deoxyguanosine) (PUNP4), EC 2.4.2.1, 2.4.2.4
   Deoxyguanosine + Phosphate <=> 2-Deoxy-D-ribose 1-phosphate + Guanine  (cytosol)
   Genes: k141_149_7 or k141_171_643 or k141_171_90
   Rhea 27738, 27739; KEGG R01969; MetaNetX MNXR103346

24. Thymidine phosphorylase (TMDPP), EC 2.4.2.2, 2.4.2.4
   Phosphate + Thymidine <=> 2-Deoxy-D-ribose 1-phosphate + Thymine  (cytosol)
   Genes: k141_171_90
   Rhea 16037, 16038; KEGG R01570; MetaNetX MNXR104887

25. Guanine deaminase (GUAD), EC 3.5.4.3
   Guanine + H2O + H+ => Ammonium + Xanthine  (cytosol)
   Genes: k141_171_647 or k141_171_86
   Rhea 14665, 14666; KEGG R01676; MetaNetX MNXR100464

26. Xanthine phosphoribosyltransferase (XPPT), EC 2.4.2.22, 2.4.2.8
   5-Phospho-alpha-D-ribose 1-diphosphate + Xanthine => Diphosphate + Xanthosine 5'-phosphate  (cytosol)
   Genes: k141_102_339 or k141_151_22 or k141_15_16 or k141_75_87 or k141_76_7
   Rhea 10800, 10801; KEGG R02142; MetaNetX MNXR105243

27. 5'-nucleotidase (XMP) (NTD10), EC 3.1.3.5
   H2O + Xanthosine 5'-phosphate => Phosphate + Xanthosine  (cytosol)
   Genes: k141_58_75
   Rhea 28530, 28531; KEGG R02719; MetaNetX MNXR102029

28. Xanthosine hydrolase (XTSNH), EC 3.2.2.1
   H2O + Xanthosine => D-Ribose + Xanthine  (cytosol)
   Genes: k141_62_9
   Rhea 27994, 27995; KEGG R02143; MetaNetX MNXR105245

29. Guanine phosphoribosyltransferase (GUAPRT), EC 2.4.2.22, 2.4.2.7, 2.4.2.8
   Guanine + 5-Phospho-alpha-D-ribose 1-diphosphate => GMP + Diphosphate  (cytosol)
   Genes: k141_102_339 or k141_15_16 or k141_76_7 or k141_7_15
   Rhea 25424, 25425; KEGG R01229; MetaNetX MNXR100409

30. Guanylate kinase (GMP:ATP) (GK1), EC 2.7.4.8
   ATP + GMP <=> ADP + GDP  (cytosol)
   Genes: k141_171_169 or k141_171_564 or k141_70_28
   Rhea 20780, 20781; KEGG R00332; MetaNetX MNXR100144

31. 5'-nucleotidase (GMP) (NTD9), EC 3.1.3.5
   GMP + H2O => Guanosine + Phosphate  (cytosol)
   Genes: k141_169_14 or k141_58_75
   Rhea 27714, 27715; KEGG R01227; MetaNetX MNXR100381

32. Purine-nucleoside phosphorylase (Guanosine) (PUNP3), EC 2.4.2.1, 2.4.2.15
   Guanosine + Phosphate <=> Guanine + Alpha-D-Ribose 1-phosphate  (cytosol)
   Genes: k141_149_7 or k141_171_643 or k141_171_90
   Rhea 13233, 13234; KEGG R02147; MetaNetX MNXR103345

33. Pyrimidine-nucleoside phosphorylase (uracil) (PYNP2r), EC 2.4.2.2, 2.4.2.3
   Phosphate + Uridine <=> Alpha-D-Ribose 1-phosphate + Uracil  (cytosol)
   Genes: k141_117_63 or k141_7_9
   Rhea 24388, 24389; KEGG R01876; MetaNetX MNXR103377

34. Dihydrouracil dehydrogenase (NAD) (DURADx), EC 1.3.1.1
   5,6-dihydrouracil + NAD+ <=> H+ + NADH + Uracil  (cytosol)
   Genes: k141_121_49
   Rhea 20189, 20190; KEGG R00977; MetaNetX MNXR97816

35. Uracil phosphoribosyltransferase (UPPRT), EC 2.4.2.9
   5-Phospho-alpha-D-ribose 1-diphosphate + Uracil => Diphosphate + UMP  (cytosol)
   Genes: k141_117_61 or k141_43_14 or k141_58_24
   Rhea 13017, 13018; KEGG R00966; MetaNetX MNXR105142

36. 5'-nucleotidase (UMP) (NTD2), EC 3.1.3.5
   H2O + UMP => Phosphate + Uridine  (cytosol)
   Genes: k141_169_14 or k141_58_75
   Rhea 29359, 29360; KEGG R00963; MetaNetX MNXR102032

37. Uridine kinase  ATPUridine (URIK1), EC 2.7.1.213, 2.7.1.48
   ATP + Uridine => ADP + H+ + UMP  (cytosol)
   Genes: k141_21_2 or k141_72_10
   Rhea 16825, 16826; KEGG R00964; MetaNetX MNXR105162

38. UMP kinase (UMPK), EC 2.7.4.14, 2.7.4.22, 2.7.4.4
   ATP + UMP <=> ADP + UDP  (cytosol)
   Genes: k141_171_110 or k141_171_199 or k141_171_534 or k141_171_623 or k141_179_115 or (k141_171_534 and k141_171_623)
   Rhea 24400, 24401; KEGG R00158; MetaNetX MNXR105118

39. Uridine kinase (GTP:Uridine) (URIK2), EC 2.7.1.48
   GTP + Uridine => GDP + H+ + UMP  (cytosol)
   Genes: k141_21_2 or k141_72_10
   Rhea 27650, 27651; KEGG R00968; MetaNetX MNXR105163

40. Adenine phosphoribosyltransferase (ADPT), EC 2.4.2.7, 2.4.2.8
   Adenine + 5-Phospho-alpha-D-ribose 1-diphosphate => AMP + Diphosphate  (cytosol)
   Genes: k141_58_9 or k141_76_7 or k141_7_15
   Rhea 16609, 16610; KEGG R00190; MetaNetX MNXR95482

41. Cytosine deaminase (CSND), EC 3.5.4.1
   Cytosine + H2O + H+ => Ammonium + Uracil  (cytosol)
   Genes: k141_102_217 or k141_158_22 or k141_81_5
   Rhea 20605, 20606; KEGG R00974; MetaNetX MNXR96927

42. Cytidylate kinase (CMP) (CYTK1), EC 2.7.4.14, 2.7.4.25
   ATP + CMP <=> ADP + CDP  (cytosol)
   Genes: k141_171_110 or k141_171_623 or k141_179_115 or k141_63_18
   Rhea 11600, 11601; KEGG R00512; MetaNetX MNXR97047

43. CDP phosphohydrolase (CDPPH), EC 3.6.1.5, 3.6.1.6
   CDP + H2O => CMP + H+ + Phosphate  (cytosol)
   Genes: k141_171_32
   KEGG R00514; MetaNetX MNXR96559

44. Nucleoside-diphosphate kinase (ATP:CDP) (NDPK3), EC 2.7.4.6
   ATP + CDP <=> ADP + CTP  (cytosol)
   Genes: k141_156_23 or k141_156_424 or k141_171_37 or k141_171_696 or (k141_171_37 and k141_171_696)
   Rhea 25237, 25238; KEGG R00570; MetaNetX MNXR101936

45. Nucleoside-triphosphatase (CTP) (NTP5), EC 3.6.1.15, 3.6.1.5
   CTP + H2O => CDP + H+ + Phosphate  (cytosol)
   Genes: k141_169_14 or k141_169_7 or k141_171_157 or k141_171_576 or k141_172_54 or k141_75_94
   Rhea 29387, 29388; KEGG R00569; MetaNetX MNXR102045

46. Pyruvate kinase(4) (PYK4), EC 2.7.1.40
   CDP + H+ + Phosphoenolpyruvate => CTP + Pyruvate  (cytosol)
   Genes: k141_15_10
   KEGG R00572; MetaNetX MNXR103373

47. Nucleoside triphosphate pyrophosphorylase (ctp) (NTPP4), EC 3.6.1.65, 3.6.1.8, 3.6.1.9
   CTP + H2O => CMP + H+ + Diphosphate  (cytosol)
   Genes: k141_102_145 or k141_102_334
   Rhea 27762, 27763; KEGG R00515; MetaNetX MNXR102053

48. Ribonucleoside triphosphate reductase  CTP (RNTR3), EC 1.17.4.2
   CTP + Reduced thioredoxin => DCTP + H2O + Oxidized thioredoxin  (cytosol)
   Genes: k141_102_261 or k141_139_88 or k141_69_41 or (k141_139_89 and k141_140_16)
   KEGG R02022; MetaNetX MNXR104076

49. DCTP deaminase (DCTPD), EC 3.5.4.13
   DCTP + H2O + H+ => DUTP + Ammonium  (cytosol)
   Genes: k141_58_25
   Rhea 22680, 22681; KEGG R02325; MetaNetX MNXR97201

50. DUTP diphosphatase (DUTPDP), EC 3.6.1.-, 3.6.1.23, 3.6.1.9
   DUTP + H2O => DUMP + H+ + Diphosphate  (cytosol)
   Genes: k141_102_334 or k141_121_14 or k141_171_680 or k141_172_54
   Rhea 10248, 10249; KEGG R02100; MetaNetX MNXR97822

51. Thymidylate synthase (TMDS), EC 2.1.1.45
   DUMP + 5,10-Methylenetetrahydrofolate => 7,8-Dihydrofolate + DTMP  (cytosol)
   Genes: k141_75_136 or k141_90_5
   Rhea 12104, 12105; KEGG R02101; MetaNetX MNXR104889

52. DTMP kinase (DTMPK), EC 2.7.4.12, 2.7.4.13, 2.7.4.9
   ATP + DTMP <=> ADP + DTDP  (cytosol)
   Genes: k141_154_9 or k141_78_34
   Rhea 13517, 13518; KEGG R02094; MetaNetX MNXR97804

53. Nucleoside-diphosphate kinase (ATP:dTDP) (NDPK4), EC 2.7.4.6
   ATP + DTDP <=> ADP + DTTP  (cytosol)
   Genes: k141_156_23 or k141_156_424 or k141_171_37 or k141_171_696 or (k141_171_37 and k141_171_696)
   Rhea 27682, 27683; KEGG R02093; MetaNetX MNXR101937

54. Nucleoside triphosphate pyrophosphorylase (dttp) (NTPP7), EC 3.6.1.19, 3.6.1.9
   DTTP + H2O => DTMP + H+ + Diphosphate  (cytosol)
   Genes: k141_102_334 or k141_75_9
   Rhea 28534, 28535; KEGG R11323; MetaNetX MNXR97809

55. Uridylate kinase (dUMP) (URIDK2r), EC 2.7.4.13, 2.7.4.4, 2.7.4.9
   ATP + DUMP <=> ADP + DUDP  (cytosol)
   Genes: k141_154_9 or k141_171_110 or k141_171_199 or k141_171_534 or k141_78_34
   Rhea 30655, 30656; KEGG R02098; MetaNetX MNXR105160

56. Nucleoside-diphosphate kinase (ATP:dUDP) (NDPK6), EC 2.7.4.6
   ATP + DUDP <=> ADP + DUTP  (cytosol)
   Genes: k141_156_23 or k141_156_424 or k141_171_37 or k141_171_696 or (k141_171_37 and k141_171_696)
   Rhea 28582, 28583; KEGG R02331; MetaNetX MNXR101938

57. Nucleoside-diphosphate kinase (ATP:dCDP) (NDPK7), EC 2.7.4.6
   ATP + DCDP <=> ADP + DCTP  (cytosol)
   Genes: k141_156_23 or k141_156_424 or k141_171_37 or k141_171_696 or (k141_171_37 and k141_171_696)
   Rhea 27678, 27679; KEGG R02326; MetaNetX MNXR101939

58. Nucleoside triphosphate pyrophosphorylase (dctp) (NTPP3), EC 3.6.1.12, 3.6.1.65, 3.6.1.9
   DCTP + H2O => DCMP + H+ + Diphosphate  (cytosol)
   Genes: k141_102_145 or k141_102_334
   Rhea 22636, 22637; KEGG R01668; MetaNetX MNXR97203

59. Cytidylate kinase (dCMP) (CYTK2), EC 2.7.4.13, 2.7.4.14, 2.7.4.25
   ATP + DCMP <=> ADP + DCDP  (cytosol)
   Genes: k141_171_110 or k141_171_623 or k141_63_18
   Rhea 25094, 25095; KEGG R01665; MetaNetX MNXR97053

60. Ribonucleoside-triphosphate reductase (CTP) (flavodoxin) (RNTR3c)
   CTP + Flavodoxin (reduced) - obsolete => DCTP + Flavodoxin (oxidized) - obsolete + H2O  (cytosol)
   Genes: k141_139_88 or (k141_139_88 and k141_139_89)
   MetaNetX MNXR104077

61. Ribonucleoside-diphosphate reductase (CDP) (RNDR3), EC 1.17.4.1
   CDP + Reduced thioredoxin => DCDP + H2O + Oxidized thioredoxin  (cytosol)
   Genes: k141_102_261 or k141_154_3 or k141_67_6 or (k141_102_261 and k141_67_6) or (k141_140_76 and k141_67_6) or (k141_154_3 and k141_67_6) or (k141_102_261 and k141_140_76 and k141_67_6) or (k141_140_76 and k141_154_3 and k141_67_6)
   KEGG R02024; MetaNetX MNXR104064

62. Ribonucleoside-diphosphate reductase (CDP) (glutaredoxin) (RNDR3b)
   CDP + Glutaredoxin (reduced) => DCDP + Glutaredoxin (oxidized) + H2O  (cytosol)
   Genes: k141_67_6
   MetaNetX MNXR104065

63. Deoxycytidine deaminase (DCYTD), EC 3.5.4.5
   Deoxycytidine + H2O + H+ => Deoxyuridine + Ammonium  (cytosol)
   Genes: k141_121_39 or k141_58_25 or k141_86_58
   Rhea 13433, 13434; KEGG R02485; MetaNetX MNXR97207

64. Deoxyuridine kinase (ATP:Deoxyuridine) (DURIK1), EC 2.7.1.145, 2.7.1.21
   ATP + Deoxyuridine => ADP + DUMP + H+  (cytosol)
   Genes: k141_121_59
   Rhea 28206, 28207; KEGG R02099; MetaNetX MNXR97817

65. Diguanylate cyclase (DGUNC)
   2 GTP => Cyclic diguanosine monophosphate + 2 Diphosphate  (cytosol)
   Genes: k141_102_131 or k141_102_249 or k141_102_260 or k141_139_21 or k141_139_75 or k141_142_47 or k141_171_331 or k141_171_96 or k141_179_138 or k141_179_18 or k141_179_39 or k141_179_50 or k141_69_10 or k141_75_103
   MetaNetX MNXR97353

66. GTP diphosphohydrolase (GTPH1), EC 3.6.1.5
   GTP + 2 H2O => GMP + 2 H+ + 2 Phosphate  (cytosol)
   Genes: k141_72_29
   MetaNetX MNXR100458

67. GTP amine hydrolysis (spontaneous) (GTPHs)
   GTP + H2O + H+ => Ammonium + XTP  (cytosol)
   Genes: none (spontaneous)
   MetaNetX MNXR100459

68. Nucleoside triphosphate pyrophosphorylase (xtp) (NTPP11), EC 3.6.1.-, 3.6.1.66
   H2O + XTP => H+ + Diphosphate + Xanthosine 5'-phosphate  (cytosol)
   Genes: k141_102_334 or k141_169_7
   Rhea 28610, 28611; KEGG R02720; MetaNetX MNXR102051

69. Guanylate cyclase (GUACYC), EC 4.6.1.1, 4.6.1.2
   GTP => 3',5'-Cyclic GMP + Diphosphate  (cytosol)
   Genes: k141_102_131 or k141_102_260 or k141_171_158 or k141_171_402 or k141_179_18 or k141_69_11
   Rhea 13665, 13666; KEGG R00434; MetaNetX MNXR100463

70. 3',5'-cyclic-nucleotide phosphodiesterase (PDE4), EC 3.1.4.17, 3.1.4.35
   3',5'-Cyclic GMP + H2O => GMP + H+  (cytosol)
   Genes: k141_139_75 or k141_171_229 or k141_171_331 or k141_171_504 or k141_179_18 or k141_179_50
   Rhea 16957, 16958; KEGG R01234; MetaNetX MNXR100078

71. Linear diguanylate phosphodiesterase (LDGUNPD)
   5-Phosphoguanylyl(3->5)guanosine + H2O => 2 GMP + H+  (cytosol)
   Genes: k141_179_50
   MetaNetX MNXR101036

72. Nucleoside diphosphatase  GDP (NDP3), EC 3.6.1.42, 3.6.1.5, 3.6.1.6
   GDP + H2O => GMP + H+ + Phosphate  (cytosol)
   Genes: k141_171_32
   Rhea 22156, 22157; KEGG R00328; MetaNetX MNXR101928

73. Nucleoside diphosphatase  UDP (NDP7), EC 3.1.3.2, 3.6.1.5, 3.6.1.6, 3.6.1.9
   H2O + UDP => H+ + Phosphate + UMP  (cytosol)
   Genes: k141_171_32
   KEGG R00155; MetaNetX MNXR101931

74. Nucleoside-diphosphate kinase (ATP:GDP) (NDPK1), EC 2.7.4.6
   ATP + GDP <=> ADP + GTP  (cytosol)
   Genes: k141_156_23 or k141_156_424 or k141_171_37 or k141_171_696 or (k141_171_37 and k141_171_696)
   Rhea 27686, 27687; KEGG R00330; MetaNetX MNXR96119

75. Nucleoside-diphosphate kinase (ATP:UDP) (NDPK2), EC 2.7.4.6
   ATP + UDP <=> ADP + UTP  (cytosol)
   Genes: k141_156_23 or k141_156_424 or k141_171_37 or k141_171_696 or (k141_171_37 and k141_171_696)
   Rhea 25098, 25099; KEGG R00156; MetaNetX MNXR101935

76. Nucleoside triphosphate pyrophosphorylase (utp) (NTPP8), EC 3.6.1.8, 3.6.1.9
   H2O + UTP => H+ + Diphosphate + UMP  (cytosol)
   Genes: k141_102_334 or k141_172_54 or k141_75_9
   Rhea 29395, 29396; KEGG R00662; MetaNetX MNXR102055

77. Ribonucleoside triphosphate reductase  UTP (RNTR4), EC 1.17.4.2
   Reduced thioredoxin + UTP => DUTP + H2O + Oxidized thioredoxin  (cytosol)
   Genes: k141_102_261 or k141_139_88 or k141_69_41 or (k141_139_89 and k141_140_16)
   KEGG R02023; MetaNetX MNXR104079

78. Ribonucleoside-triphosphate reductase (UTP) (flavodoxin) (RNTR4c)
   Flavodoxin (reduced) - obsolete + UTP => DUTP + Flavodoxin (oxidized) - obsolete + H2O  (cytosol)
   Genes: k141_139_88 or (k141_139_88 and k141_139_89)
   MetaNetX MNXR104080

79. Nicotinate-nucleotide adenylyltransferase (NNATr), EC 2.7.7.1, 2.7.7.18
   ATP + H+ + Nicotinate D-ribonucleotide <=> Deamino-NAD+ + Diphosphate  (cytosol)
   Genes: k141_75_62
   Rhea 22860, 22861; KEGG R03005; MetaNetX MNXR101978

80. 5'-nucleotidase (CMP) (NTD4), EC 3.1.3.5, 3.1.3.91
   CMP + H2O => Cytidine + Phosphate  (cytosol)
   Genes: k141_169_14 or k141_58_75
   Rhea 29367, 29368; KEGG R00511; MetaNetX MNXR102034

81. Cytidine deaminase (CYTD), EC 3.5.4.5
   Cytidine + H2O + H+ => Ammonium + Uridine  (cytosol)
   Genes: k141_121_39 or k141_86_58
   Rhea 16069, 16070; KEGG R01878; MetaNetX MNXR97039

82. ATP:cytidine 5'-phosphotransferase (CYTDK1), EC 2.7.1.213, 2.7.1.48
   ATP + Cytidine => ADP + CMP + H+  (cytosol)
   Genes: k141_21_2 or k141_72_10
   Rhea 24674, 24675; KEGG R00513; MetaNetX MNXR97041

83. Cytidine kinase (GTP) (CYTDK2), EC 2.7.1.213, 2.7.1.48
   Cytidine + GTP => CMP + GDP + H+  (cytosol)
   Genes: k141_21_2 or k141_72_10
   Rhea 28162, 28163; KEGG R00517; MetaNetX MNXR97042

84. 5'-nucleotidase (AMP) (NTD7), EC 3.1.3.5
   AMP + H2O => Adenosine + Phosphate  (cytosol)
   Genes: k141_169_14 or k141_58_75
   Rhea 29375, 29376; KEGG R00183; MetaNetX MNXR102037

85. Adenosine deaminase (ADA), EC 3.5.4.4
   Adenosine + H2O + H+ => Inosine + Ammonium  (cytosol)
   Genes: k141_158_22 or k141_81_5
   Rhea 24408, 24409; KEGG R01560; MetaNetX MNXR95432

86. Adenosine kinase (ADNK1), EC 2.7.1.20, 2.7.1.74
   Adenosine + ATP => ADP + AMP + H+  (cytosol)
   Genes: k141_156_23 or k141_156_424
   Rhea 20824, 20825; KEGG R00185; MetaNetX MNXR95456

87. Nucleoside-triphosphatase (GTP) (NTP3), EC 3.6.1.15, 3.6.1.5, 3.6.5.1, 3.6.5.2, 3.6.5.3, 3.6.5.4, 3.6.5.5, 3.6.5.6
   GTP + H2O => GDP + H+ + Phosphate  (cytosol)
   Genes: k141_111_1 or k141_114_1 or k141_171_157 or k141_171_576 or k141_171_655 or k141_172_54 or k141_42_2 or k141_58_87 or k141_75_94 or (k141_161_25 and k141_169_7 and k141_170_1 and k141_171_476)
   Rhea 19669, 19670; KEGG R00335; MetaNetX MNXR102043

88. Nucleoside triphosphate pyrophosphorylase (gtp) (NTPP2), EC 3.6.1.-, 3.6.1.8, 3.6.1.9
   GTP + H2O => GMP + H+ + Diphosphate  (cytosol)
   Genes: k141_102_334 or k141_172_54 or k141_63_10 or (k141_140_76 and k141_67_6)
   Rhea 29391, 29392; KEGG R00426; MetaNetX MNXR102052

89. Nucleoside triphosphate pyrophosphorylase (atp) (NTPP6), EC 3.6.1.8, 3.6.1.9
   ATP + H2O => AMP + H+ + Diphosphate  (cytosol)
   Genes: k141_102_334
   Rhea 14245, 14246; KEGG R00087; MetaNetX MNXR102054

90. Nucleoside triphosphate tripolyhydrolase (NTPTP2)
   GTP + H2O => Guanosine + Inorganic triphosphate  (cytosol)
   Genes: k141_156_203 or k141_156_244
   Rhea 30559, 30560; MetaNetX MNXR102058

91. Pyruvate kinase(2) (PYK2), EC 2.7.1.40
   H+ + Phosphoenolpyruvate + UDP => Pyruvate + UTP  (cytosol)
   Genes: k141_15_10
   KEGG R00659; MetaNetX MNXR103372

92. Pyruvate kinase(3) (PYK3), EC 2.7.1.40
   GDP + H+ + Phosphoenolpyruvate => GTP + Pyruvate  (cytosol)
   Genes: k141_15_10
   Rhea 30295, 30296; KEGG R00430; MetaNetX MNXR100460

93. Ribonucleoside-diphosphate reductase (ADP) (RNDR1), EC 1.17.4.1
   ADP + Reduced thioredoxin => DADP + H2O + Oxidized thioredoxin  (cytosol)
   Genes: k141_102_261 or k141_154_3 or k141_67_6 or (k141_102_261 and k141_67_6) or (k141_140_76 and k141_67_6) or (k141_154_3 and k141_67_6) or (k141_102_261 and k141_140_76 and k141_67_6) or (k141_140_76 and k141_154_3 and k141_67_6)
   KEGG R02017; MetaNetX MNXR104060

94. Deoxyadenylate kinase (DADK), EC 2.7.4.11, 2.7.4.13, 2.7.4.3
   ATP + DAMP <=> ADP + DADP  (cytosol)
   Genes: k141_156_23 or k141_156_424 or k141_91_11
   Rhea 23100, 23101; KEGG R01547; MetaNetX MNXR96117

95. Nucleoside-diphosphate kinase (ATP:dADP) (NDPK8), EC 2.7.4.6
   ATP + DADP <=> ADP + DATP  (cytosol)
   Genes: k141_156_23 or k141_156_424 or k141_171_37 or k141_171_696 or (k141_171_37 and k141_171_696)
   Rhea 27674, 27675; KEGG R01137; MetaNetX MNXR101940

96. DATP amine hydrolysis (spontaneous) (DATPHs)
   DATP + H2O + H+ => DITP(4-) + Ammonium  (cytosol)
   Genes: none (spontaneous)
   MetaNetX MNXR97174

97. Nucleoside-triphosphatase (dITP) (NTP11)
   DITP(4-) + H2O => DIDP; 2'-deoxyinosine-5'-diphosphate(3-) + H+ + Phosphate  (cytosol)
   Genes: k141_169_7
   Rhea 30859, 30860; MetaNetX MNXR102040

98. Nucleoside triphosphate pyrophosphorylase (ditp) (NTPP10), EC 3.6.1.-, 3.6.1.66
   DITP(4-) + H2O => DIMP C10H12N4O7P + H+ + Diphosphate  (cytosol)
   Genes: k141_102_334 or k141_169_7
   Rhea 28342, 28343; KEGG R03531; MetaNetX MNXR102050

99. 5'-nucleotidase (dIMP) (NTD12)
   DIMP C10H12N4O7P + H2O => Deoxyinosine + Phosphate  (cytosol)
   Rhea 29383, 29384; MetaNetX MNXR102031

100. Nucleoside triphosphate pyrophosphorylase (datp) (NTPP5), EC 3.6.1.19, 3.6.1.9
   DATP + H2O => DAMP + H+ + Diphosphate  (cytosol)
   Genes: k141_102_334
   Rhea 28334, 28335; MetaNetX MNXR97173

101. 5'-nucleotidase (dAMP) (NTD6), EC 3.1.3.5, 3.1.3.89
   DAMP + H2O => Deoxyadenosine + Phosphate  (cytosol)
   Genes: k141_58_75
   Rhea 29371, 29372; KEGG R02088; MetaNetX MNXR102036

102. Deoxyadenosine deaminase (DADA), EC 3.5.4.4
   Deoxyadenosine + H2O + H+ => Deoxyinosine + Ammonium  (cytosol)
   Genes: k141_158_22
   Rhea 28190, 28191; KEGG R02556; MetaNetX MNXR97076

103. Ribonucleoside-diphosphate reductase (ADP) (glutaredoxin) (RNDR1b)
   ADP + Glutaredoxin (reduced) => DADP + Glutaredoxin (oxidized) + H2O  (cytosol)
   Genes: k141_67_6
   MetaNetX MNXR104061

104. Ribonucleoside-diphosphate reductase (GDP) (RNDR2), EC 1.17.4.1
   GDP + Reduced thioredoxin => DGDP + H2O + Oxidized thioredoxin  (cytosol)
   Genes: k141_102_261 or k141_154_3 or k141_67_6 or (k141_102_261 and k141_67_6) or (k141_140_76 and k141_67_6) or (k141_154_3 and k141_67_6) or (k141_102_261 and k141_140_76 and k141_67_6) or (k141_140_76 and k141_154_3 and k141_67_6)
   KEGG R02019; MetaNetX MNXR104062

105. Deoxyguanylate kinase (dGMP:ATP) (DGK1), EC 2.7.4.12, 2.7.4.13, 2.7.4.8
   ATP + DGMP <=> ADP + DGDP  (cytosol)
   Genes: k141_171_169 or k141_171_564 or k141_70_28
   Rhea 12697, 12698; KEGG R02090; MetaNetX MNXR97320

106. Nucleoside-diphosphate kinase (ATP:dGDP) (NDPK5), EC 2.7.4.6
   ATP + DGDP <=> ADP + DGTP  (cytosol)
   Genes: k141_156_23 or k141_156_424 or k141_171_37 or k141_171_696 or (k141_171_37 and k141_171_696)
   Rhea 27690, 27691; KEGG R01857; MetaNetX MNXR96118

107. Nucleoside triphosphate pyrophosphorylase (dgtp) (NTPP1), EC 3.6.1.-, 3.6.1.19, 3.6.1.9
   DGTP + H2O => DGMP + H+ + Diphosphate  (cytosol)
   Genes: k141_102_334 or k141_172_54 or k141_63_10
   Rhea 28362, 28363; KEGG R01855; MetaNetX MNXR102049

108. 5'-nucleotidase (dGMP) (NTD8), EC 3.1.3.5, 3.1.3.89
   DGMP + H2O => Deoxyguanosine + Phosphate  (cytosol)
   Genes: k141_58_75
   Rhea 29379, 29380; KEGG R01968; MetaNetX MNXR102038

109. Nucleoside triphosphate tripolyhydrolase (NTPTP1), EC 3.1.5.1
   DGTP + H2O => Deoxyguanosine + Inorganic triphosphate  (cytosol)
   Genes: k141_156_203 or k141_156_244
   Rhea 15193, 15194; KEGG R01856; MetaNetX MNXR102057

110. Ribonucleoside-diphosphate reductase (GDP) (glutaredoxin) (RNDR2b)
   GDP + Glutaredoxin (reduced) => DGDP + Glutaredoxin (oxidized) + H2O  (cytosol)
   Genes: k141_67_6
   MetaNetX MNXR104063

111. Ribonucleoside-diphosphate reductase (UDP) (RNDR4), EC 1.17.4.1
   Reduced thioredoxin + UDP => DUDP + H2O + Oxidized thioredoxin  (cytosol)
   Genes: k141_102_261 or k141_102_334 or k141_154_3 or k141_67_6 or (k141_102_261 and k141_67_6) or (k141_140_76 and k141_67_6) or (k141_154_3 and k141_67_6) or (k141_102_261 and k141_140_76 and k141_67_6) or (k141_140_76 and k141_154_3 and k141_67_6)
   KEGG R02018; MetaNetX MNXR104066

112. Ribonucleoside-diphosphate reductase (UDP) (glutaredoxin) (RNDR4b)
   Glutaredoxin (reduced) + UDP => DUDP + Glutaredoxin (oxidized) + H2O  (cytosol)
   Genes: k141_67_6
   MetaNetX MNXR104067

113. Ribonucleoside triphosphate reductase  ATP (RNTR1), EC 1.17.4.2
   ATP + Reduced thioredoxin => DATP + H2O + Oxidized thioredoxin  (cytosol)
   Genes: k141_102_261 or k141_139_88 or k141_69_41 or (k141_139_89 and k141_140_16)
   KEGG R02014; MetaNetX MNXR104070

114. Ribonucleoside-triphosphate reductase (ATP) (flavodoxin) (RNTR1c)
   ATP + Flavodoxin (reduced) - obsolete => DATP + Flavodoxin (oxidized) - obsolete + H2O  (cytosol)
   Genes: k141_139_88 or (k141_139_88 and k141_139_89)
   MetaNetX MNXR104071

115. Ribonucleoside triphosphate reductase  GTP (RNTR2), EC 1.17.4.2
   GTP + Reduced thioredoxin => DGTP + H2O + Oxidized thioredoxin  (cytosol)
   Genes: k141_102_261 or k141_139_88 or k141_69_41 or (k141_139_89 and k141_140_16)
   KEGG R02020; MetaNetX MNXR104073

116. Ribonucleoside-triphosphate reductase (GTP) (flavodoxin) (RNTR2c)
   Flavodoxin (reduced) - obsolete + GTP => DGTP + Flavodoxin (oxidized) - obsolete + H2O  (cytosol)
   Genes: k141_139_88 or (k141_139_88 and k141_139_89)
   MetaNetX MNXR104074

117. Thymidine kinase (ATP:thymidine) (TMDK1), EC 2.7.1.145, 2.7.1.21
   ATP + Thymidine => ADP + DTMP + H+  (cytosol)
   Genes: k141_121_59 or k141_78_34
   Rhea 19129, 19130; KEGG R01567; MetaNetX MNXR104885